One subsystem of Bifidobacterium longum longum JDM301 (cgj-tang/MAMBO_MCMC_run), a genome-scale metabolic model of Bifidobacterium longum: 4 reactions and 4 genes.
The model file names no subsystems; reactions are grouped by the subsystem or pathway that their identifiers have in BiGG, VMH, KEGG or MetaCyc, so a group may be only a fragment of its pathway.

- D-Glucose 1-phosphate + proton + UTP <-> Diphosphate + UDPglucose in the cytosol. UTP-glucose-1-phosphate uridylyltransferase (EC 2.7.7.9), encoded by 759350.9.peg.1067 [g204].
- Water + Raffinose -> D-Galactose + Sucrose in the cytosol. Raffinose galactohydrolase (EC 3.2.1.22), encoded by 759350.9.peg.2062 [g202].
- ATP + D-Galactose -> ADP + (2R,3R,4S,5R,6R)-3,4,5-trihydroxy-6-(hydroxymethyl)oxan-2-yl phosphate + proton in the cytosol. galactokinase (EC 2.7.1.6), encoded by 759350.9.peg.470 [g201].
- (2R,3R,4S,5R,6R)-3,4,5-trihydroxy-6-(hydroxymethyl)oxan-2-yl phosphate + proton + UTP <-> Diphosphate + UDP-D-galactose(2-) in the cytosol. galactose-1-phosphate uridylyltransferase (EC 2.7.7.12), encoded by 759350.9.peg.469 [g203].

Genes: 759350.9.peg.470, 759350.9.peg.469, 759350.9.peg.1067, 759350.9.peg.2062

Subsystem: Galactose metabolism